Path2Models BMID000000141451: Pyruvate metabolism
Organism: Bradyrhizobium japonicum USDA 6
41 reactions and 68 genes.
The model assigns no subsystems; reactions are grouped by the KEGG pathway of their KEGG reaction, so a group may be only a fragment of its pathway. Arrows are two-way because the pipeline did not curate directions.

- CoA + acetoacetyl-CoA(4-) <=> 2 acetyl-CoA(4-) in the intracellular. Acetyl-CoA:acetyl-CoA C-acetyltransferase (EC 2.3.1.16, 2.3.1.9), encoded by BJ6T_02450 or BJ6T_15350 or BJ6T_19080 or BJ6T_35290 or BJ6T_44530 or BJ6T_58870 or BJ6T_59120 or BJ6T_68310 or BJ6T_74100 or BJ6T_84410 or BJ6T_87120.
- dihydrolipoylprotein + acetyl-CoA(4-) <=> CoA + [Dihydrolipoyllysine-residue acetyltransferase] S-acetyldihydrolipoyllysine in the intracellular. acetyl-CoA:enzyme N6-(dihydrolipoyl)lysine S-acetyltransferase (EC 2.3.1.12), encoded by BJ6T_49320 or BJ6T_04180 or BJ6T_49280 or BJ6T_49290 or BJ6T_49340 or BJ6T_69470.
- H(+) + [Dihydrolipoyllysine-residue acetyltransferase] S-acetyldihydrolipoyllysine + Thiamine diphosphate <=> 2-Hydroxyethyl-ThPP + Enzyme N6-(lipoyl)lysine in the intracellular. R03270 (EC 1.2.4.1), encoded by BJ6T_49280 or BJ6T_49290 or BJ6T_69470 or BJ6T_04180 or BJ6T_49320 or BJ6T_49340.
- H(+) + H(+) + pyruvate + Thiamine diphosphate <=> CO(2) + 2-Hydroxyethyl-ThPP in the intracellular. pyruvate:thiamin diphosphate acetaldehydetransferase (decarboxylating) (EC 1.2.4.1, 2.2.1.6, 4.1.1.1), encoded by BJ6T_49280 or BJ6T_49290 or BJ6T_69470 or BJ6T_21610 or BJ6T_25960 or BJ6T_29310 or BJ6T_29330 or BJ6T_57960 or BJ6T_66540 or BJ6T_68000 or BJ6T_04180 or BJ6T_49320 or BJ6T_49340.
- CO(2) + ADP + phosphoenolpyruvate <=> ATP + oxaloacetate in the intracellular. ATP:oxaloacetate carboxy-lyase (transphosphorylating;phosphoenolpyruvate-forming) (EC 4.1.1.49), encoded by BJ6T_87230 or BJ6T_68100.
- H(+) + NADH(2-) + oxaloacetate <=> NAD(+) + (S)-malate in the intracellular. (S)-malate:NAD+ oxidoreductase (EC 1.1.1.299, 1.1.1.37, 1.1.1.38), encoded by BJ6T_04250.
- H2O + fumarate(2-) <=> (S)-malate in the intracellular. (S)-malate hydro-lyase (fumarate-forming) (EC 4.2.1.2), encoded by BJ6T_29130 or BJ6T_39110 or BJ6T_62940.
- CO(2) + pyruvate + NADPH <=> NADP(+) + (S)-malate in the intracellular. (S)-Malate:NADP+ oxidoreductase(oxaloacetate-decarboxylating) (EC 1.1.1.38, 1.1.1.39, 1.1.1.40, 4.1.1.3), encoded by BJ6T_29640 or BJ6T_56590.
- H(+) + FAD + (S)-malate <=> H(+) + FADH2 + oxaloacetate in the intracellular. (S)-Malate:(acceptor) oxidoreductase (EC 1.1.5.4, 1.1.99.16), encoded by BJ6T_62920.
- H(+) + oxaloacetate + phosphate <=> CO(2) + H2O + phosphoenolpyruvate in the intracellular. phosphate:oxaloacetate carboxy-lyase (adding phosphate;phosphoenolpyruvate-forming) (EC 4.1.1.31), encoded by BJ6T_68100 or BJ6T_87230.
- H2O + pyruvate + Ubiquinone <=> CO(2) + acetate + Ubiquinol in the intracellular. pyruvate:ubiquinone oxidoreductase (EC 1.2.5.1), encoded by BJ6T_21000.
- acetyl phosphate(2-) + ADP <=> acetate + ATP in the intracellular. ATP:acetate phosphotransferase (EC 2.7.2.1, 2.7.2.15), encoded by BJ6T_51520 or BJ6T_73080.
- acetate + propionyl-CoA(4-) <=> acetyl-CoA(4-) + propionate in the intracellular. Acetyl-CoA:propanoate CoA-transferase (EC 2.8.3.1), encoded by BJ6T_24140.
- H2O + acetyl-CoA(4-) + 3-methyl-2-oxobutanoate <=> H(+) + CoA + (2S)-2-isopropylmalate(2-) in the intracellular. acetyl-CoA:3-methyl-2-oxobutanoate C-acetyltransferase (thioester-hydrolysing, carboxymethyl-forming) (EC 2.3.3.13, 4.1.3.12), encoded by BJ6T_30160 or BJ6T_60720.
- CoA + acetyl phosphate(2-) <=> acetyl-CoA(4-) + phosphate in the intracellular. acetyl-CoA:phosphate acetyltransferase (EC 2.3.1.8), encoded by BJ6T_51510.
- H2O + acetyl-CoA(4-) + glyoxylate <=> H(+) + CoA + (S)-malate in the intracellular. acetyl-CoA:glyoxylate C-acetyltransferase (thioester-hydrolysing, carboxymethyl-forming) (EC 2.3.3.9, 4.1.3.2), encoded by BJ6T_83710.
- NAD(+) + (S)-malate <=> NADH(2-) + CO(2) + pyruvate in the intracellular. (S)-malate:NAD+ oxidoreductase (decarboxylating) (EC 1.1.1.38, 1.1.1.39, 1.1.1.40, 4.1.1.3), encoded by BJ6T_29640 or BJ6T_56590.
- H(+) + CO(2) + reduced ferredoxin + acetyl-CoA(4-) <=> CoA + oxidized ferredoxin + pyruvate in the intracellular. pyruvate:ferredoxin 2-oxidoreductase (CoA-acetylating) (EC 1.2.7.-, 1.2.7.1), encoded by BJ6T_04180 or BJ6T_49280 or BJ6T_49290 or BJ6T_49320 or BJ6T_49340 or BJ6T_69470.
- pyruvate + ATP <=> H(+) + ADP + phosphoenolpyruvate in the intracellular. ATP:pyruvate 2-O-phosphotransferase (EC 2.7.1.40), encoded by BJ6T_22800 or BJ6T_56970.
- pyruvate + ATP + phosphate <=> H(+) + diphosphate(3-) + AMP + phosphoenolpyruvate in the intracellular. ATP:pyruvate,phosphate phosphotransferase (EC 2.7.9.1), encoded by BJ6T_72810.
- pyruvate + ribonucleoside triphosphate <=> ribonucleoside diphosphate + phosphoenolpyruvate in the intracellular. NTP:pyruvate O2-phosphotransferase (EC 2.7.1.40), encoded by BJ6T_22800.
- H(+) + oxaloacetate + GTP <=> CO(2) + GDP(2-) + phosphoenolpyruvate in the intracellular. GTP:oxaloacetate carboxy-lyase (adding GTP;phosphoenolpyruvate-forming) (EC 4.1.1.32), encoded by BJ6T_68100 or BJ6T_87230.
- H(+) + CO(2) + phosphoenolpyruvate + IDP <=> ITP(3-) + oxaloacetate in the intracellular. ITP:oxaloacetate carboxy-lyase (adding ITP; phosphoenolpyruvate-forming) (EC 4.1.1.32, 4.1.1.49), encoded by BJ6T_68100 or BJ6T_87230.
- pyruvate + (S)-malate <=> (S)-lactate + oxaloacetate in the intracellular. (S)-Lactate:oxaloacetate oxidoreductase (EC 1.1.99.7), encoded by BJ6T_18970 or BJ6T_25710.
- 2 H(+) + pyruvate + 2 ferrocytochrome c <=> (S)-lactate + 2 ferricytochrome c in the intracellular. (S)-Lactate:ferricytochrome-c 2-oxidoreductase (EC 1.1.2.3), encoded by BJ6T_18970 or BJ6T_25710.
- 2 H(+) + pyruvate + 2 ferrocytochrome c <=> 2 ferricytochrome c + (R)-lactate in the intracellular. (R)-Lactate:ferricytochrome-c 2-oxidoreductase (EC 1.1.2.4), encoded by BJ6T_64410.
- H(+) + (R)-lactate + glutathione <=> (R)-S-lactoylglutathionate(1-) + H2O in the intracellular. (R)-S-Lactoylglutathione hydrolase (EC 3.1.2.6), encoded by BJ6T_02410.
- methylglyoxal + glutathione <=> (R)-S-lactoylglutathionate(1-) in the intracellular. (R)-S-Lactoylglutathione methylglyoxal-lyase (isomerizing) (EC 4.4.1.5), encoded by BJ6T_18000 or BJ6T_54030.
- H(+) + NADH(2-) + pyruvate <=> (S)-lactate + NAD(+) in the intracellular. (S)-Lactate:NAD+ oxidoreductase (EC 1.1.1.27), encoded by BJ6T_18970 or BJ6T_25710.
- H(+) + NADH(2-) + Enzyme N6-(lipoyl)lysine <=> dihydrolipoylprotein + NAD(+) in the intracellular. enzyme N6-(dihydrolipoyl)lysine:NAD+ oxidoreductase (EC 1.8.1.4), encoded by BJ6T_04180 or BJ6T_49340 or BJ6T_04200 or BJ6T_04210 or BJ6T_26760 or BJ6T_26770 or BJ6T_49280 or BJ6T_49290 or BJ6T_49320 or BJ6T_69470.
- H(+) + NADH(2-) + methylglyoxal <=> NAD(+) + (R)-lactaldehyde in the intracellular. (R)-Lactaldehyde:NAD+ oxidoreductase (EC 1.1.1.21, 1.1.1.78, 1.1.1.79), encoded by BJ6T_22390 or BJ6T_27120.
- H(+) + oxaloacetate + NADPH <=> NADP(+) + (S)-malate in the intracellular. (S)-malate:NADP+ oxidoreductase (EC 1.1.1.299, 1.1.1.82), encoded by BJ6T_04250.
- H2O + pyruvate + ATP <=> 2 H(+) + AMP + phosphoenolpyruvate + phosphate in the intracellular. ATP:pyruvate,water phosphotransferase (EC 2.7.9.2), encoded by BJ6T_22800.
- H(+) + acetate + ATP <=> diphosphate(3-) + acetyl AMP in the intracellular. ATP:acetate adenylyltransferase (EC 6.2.1.1), encoded by BJ6T_05440 or BJ6T_19450 or BJ6T_58780.
- H(+) + AMP + acetyl-CoA(4-) <=> CoA + acetyl AMP in the intracellular. acetyl adenylate:CoA acetyltransferase (EC 6.2.1.1), encoded by BJ6T_05440 or BJ6T_19450 or BJ6T_58780.
- acetyl phosphate(2-) + phosphate <=> diphosphate(3-) + acetate in the intracellular. diphosphate:acetate phosphotransferase (EC 2.7.2.12), encoded by BJ6T_51520 or BJ6T_73080.
- H2O + acetyl phosphate(2-) <=> H(+) + acetate + phosphate in the intracellular. Acetyl phosphate phosphohydrolase (EC 3.6.1.7), encoded by BJ6T_45160.
- CoA + acetate + ATP <=> acetyl-CoA(4-) + ADP + phosphate in the intracellular. Acetate:CoA ligase (ADP-forming) (EC 6.2.1.13), encoded by BJ6T_05440 or BJ6T_19450 or BJ6T_58780.
- H(+) + malonyl-CoA(5-) + ADP + phosphate <=> acetyl-CoA(4-) + ATP + bicarbonate in the intracellular. Acetyl-CoA:carbon-dioxide ligase (ADP-forming) (EC 6.4.1.2), encoded by BJ6T_02050 or BJ6T_07440 or BJ6T_55190 or BJ6T_55200.
- CoA + pyruvate <=> acetyl-CoA(4-) + formate in the intracellular. Acetyl-CoA:formate C-acetyltransferase (EC 1.97.1.4, 2.3.1.54), encoded by BJ6T_04180 or BJ6T_49280 or BJ6T_49290 or BJ6T_49320 or BJ6T_49340 or BJ6T_69470.
- succinate(2-) + Ubiquinone <=> Ubiquinol + fumarate(2-) in the intracellular. Succinate:ubiquinone oxidoreductase (EC 1.3.5.1), encoded by BJ6T_04820 or BJ6T_04830 or BJ6T_04840 or BJ6T_04850.